E_siraeum (behzadk/ParaGEM): Murein Biosynthesis
Organism: an organism or community that the file does not name
3 reactions and 2 genes.
The model file names no subsystems; reactions are grouped by the subsystem or pathway that their identifiers have in BiGG, VMH, KEGG or MetaCyc, so a group may be only a fragment of its pathway.

1. Murein polymerizing transglycosylase (MPTG)
   2 Undecaprenyl-diphospho-N-acetylmuramoyl-(N-acetylglucosamine)-L-ala-D-glu-meso-2,6-diaminopimeloyl-D-ala-D-ala [cytosol] -> 2 H+ [cytosol] + 2 Undecaprenyl diphosphate [cytosol] + Two linked disacharide pentapeptide murein units (uncrosslinked, middle of chain) [periplasm]
   Genes: EDR99440_1

2. Murein D,D-carboxypeptidase (murein5p5p) (periplasm) (MDDCP3pp), EC 3.4.16.4
   H2O + Two linked disacharide pentapeptide murein units (uncrosslinked, middle of chain) -> D-Alanine + Two linked disacharide pentapeptide and tetrapeptide murein units (uncrosslinked, middle of chain)  (periplasm)
   Genes: EDS01709_1

3. Murein D,D-carboxypeptidase (murein5p4p) (periplasm) (MDDCP4pp), EC 3.4.16.4
   H2O + Two linked disacharide pentapeptide and tetrapeptide murein units (uncrosslinked, middle of chain) -> D-Alanine + Two linked disacharide tetrapeptide murein units (uncrosslinked, middle of chain)  (periplasm)
   Genes: EDS01709_1